# Cardiolipin Biosynthesis CL(a-13:0/i-19:0/i-12:0/i-16:0) (SMP0047631, PW048537)

Organism: Homo sapiens
Category: Disease

## Steps
1. NADH + Dihydroxyacetone phosphate + Hydrogen Ion => NAD + Glycerol 3-phosphate; catalysed by Glycerol-3-phosphate dehydrogenase [NAD(+)], cytoplasmic (GPD1)
2. Anteisotridecanoyl-CoA + Glycerol 3-phosphate => Coenzyme A + LPA(a-13:0/0:0); catalysed by Glycerol-3-phosphate acyltransferase 1, mitochondrial (GPAM)
3. LPA(a-13:0/0:0) + Isononadecanoyl-CoA => Coenzyme A + PA(a-13:0/i-19:0); catalysed by 1-acyl-sn-glycerol-3-phosphate acyltransferase epsilon (AGPAT5)
4. Cytidine triphosphate + PA(a-13:0/i-19:0) => CDP-DG(a-13:0/i-19:0) + Pyrophosphate; catalysed by Phosphatidate cytidylyltransferase 2 (CDS2); EC 2.7.7.41
5. CDP-DG(a-13:0/i-19:0) + Glycerol 3-phosphate => Cytidine monophosphate + PGP(a-13:0/i-19:0); catalysed by CDP-diacylglycerol--glycerol-3-phosphate 3-phosphatidyltransferase, mitochondrial (PGS1); EC 2.7.8.5
6. Water + PGP(a-13:0/i-19:0) => PG(a-13:0/i-19:0) + Phosphate; catalysed by Phosphatidylglycerophosphatase and protein-tyrosine phosphatase 1 (PTPMT1)
7. PG(a-13:0/i-19:0) + CDP-DG(i-12:0/i-16:0) => Cytidine monophosphate + CL(a-13:0/i-19:0/i-12:0/i-16:0); catalysed by Cardiolipin synthase (CRLS1)

## Linked pathways
Glycolysis via Dihydroxyacetone phosphate

## Proteins
Phosphatidate cytidylyltransferase 2 (CDS2, O95674); Cardiolipin synthase (CRLS1, Q9UJA2); CDP-diacylglycerol--glycerol-3-phosphate 3-phosphatidyltransferase, mitochondrial (PGS1, Q32NB8); Glycerol-3-phosphate acyltransferase 1, mitochondrial (GPAM, Q9HCL2); Glycerol-3-phosphate dehydrogenase [NAD(+)], cytoplasmic (GPD1, P21695); Phosphatidylglycerophosphatase and protein-tyrosine phosphatase 1 (PTPMT1, Q8WUK0); 1-acyl-sn-glycerol-3-phosphate acyltransferase epsilon (AGPAT5, Q9NUQ2)

## Metabolites
Anteisotridecanoyl-CoA; CDP-DG(a-13:0/i-19:0); CDP-DG(i-12:0/i-16:0); CL(a-13:0/i-19:0/i-12:0/i-16:0); Coenzyme A; Cytidine monophosphate; Cytidine triphosphate; Dihydroxyacetone phosphate; Glycerol 3-phosphate; Hydrogen Ion; Isononadecanoyl-CoA; LPA(a-13:0/0:0); NAD; NADH; PA(a-13:0/i-19:0); PG(a-13:0/i-19:0); PGP(a-13:0/i-19:0); Phosphate; Pyrophosphate; Water

## Description
Cardiolipin (CL) is an important component of the inner mitochondrial membrane where it constitutes about 20% of the total lipid composition. It is essential for the optimal function of numerous enzymes that are involved in mitochondrial energy metabolism. (Wikipedia) Cardiolipin biosynthesis occurs mainly in the mitochondria, but there also exists an alternative synthesis route for CDP-diacylglycerol that takes place in the endoplasmic reticulum. This second route may supplement this pathway. All membrane-localized enzymes are coloured dark green in the image. First, dihydroxyacetone phosphate (or glycerone phosphate) from glycolysis is used by the cytosolic enzyme glycerol-3-phosphate dehydrogenase [NAD(+)] to synthesize sn-glycerol 3-phosphate. Second, the mitochondrial outer membrane enzyme glycerol-3-phosphate acyltransferase esterifies an acyl-group to the sn-1 position of sn-glycerol 3-phosphate to form 1-acyl-sn-glycerol 3-phosphate (lysophosphatidic acid or LPA). Third, the enzyme 1-acyl-sn-glycerol-3-phosphate acyltransferase converts LPA into phosphatidic acid (PA or 1,2-diacyl-sn-glycerol 3-phosphate) by esterifying an acyl-group to the sn-2 position of the glycerol backbone. PA is then transferred to the inner mitochondrial membrane to continue cardiolipin synthesis. Fourth, magnesium-dependent phosphatidate cytidylyltransferase catalyzes the conversion of PA into CDP-diacylglycerol. Fifth, CDP-diacylglycerol--glycerol-3-phosphate 3-phosphatidyltransferase synthesizes phosphatidylglycerophosphate (PGP). Sixth, phosphatidylglycerophosphatase and protein-tyrosine phosphatase dephosphorylates PGP to form phosphatidylglycerol (PG). Last, cardiolipin synthase catalyzes the synthesis of cardiolipin by transferring a phosphatidyl group from a second CDP-diacylglycerol to PG. It requires a divalent metal cation cofactor. Newly synthesized cardiolipins undergo remodeling, a process carried out by the enzyme tafazzin. A mutated tafazzin gene disrupts this post-synthetic remodeling and causes Barth syndrome (BTHS), an X-linked human disease (PMID: 16973164). BTHS patients seem to lack acyl specificity and consequently, many potential cardiolipin species can exist (PMID: 16226238).

## References
PMID 16678169, PMID 21173190, PMID 22409430, PMID 18238778, PMID 16460752, PMID 24549054, PMID 7772607, PMID 14702039, PMID 17974005